Pathway: Metabolic pathways - Methanocorpusculum labreanum (part 3 of 4)
KEGG pathway mla01100
Organism: Methanocorpusculum labreanum (Prokaryotes > Archaea > Methanobacteriota > Methanocorpusculum)
The steps and any description are KEGG's general ones. This genome's genes are matched to them by orthology.

Siroheme biosynthesis, glutamyl-tRNA => siroheme (module M00846, partly present):
(2) (S)-4-Amino-5-oxopentanoate <=> 5-Aminolevulinate. 5-Aminolevulinate <=> (S)-4-Amino-5-oxopentanoate (R02272, EC 5.4.3.8). Catalysed by glutamate-1-semialdehyde 2,1-aminomutase: Mlab_0525.
(3) 5-Aminolevulinate <=> Porphobilinogen. 2 5-Aminolevulinate <=> Porphobilinogen + 2 H2O (R00036, EC 4.2.1.24). Catalysed by porphobilinogen synthase: Mlab_0524.
(4) Porphobilinogen <=> Hydroxymethylbilane. Reaction R00084. No gene is listed for this step.
(5) Hydroxymethylbilane <=> Uroporphyrinogen III. Hydroxymethylbilane <=> Uroporphyrinogen III + H2O (R03165, EC 4.2.1.75). Catalysed by uroporphyrinogen-III synthase: Mlab_0073, Mlab_0359.
(6) Uroporphyrinogen III <=> Precorrin 2. Reaction R03194 (Mlab_0526), as in step 1 of module M00924.
(7) Precorrin 2 <=> Sirohydrochlorin. Reaction R03947 (Mlab_0522), as in step 2 of module M00924.
(8) Sirohydrochlorin <=> Siroheme. Reaction R02864. No gene is listed for this step.

Cobalamin biosynthesis, aerobic, uroporphyrinogen III => precorrin 2 => cobyrinate a,c-diamide (module M00925, partly present):
(1) Uroporphyrinogen III <=> Precorrin 2. Reaction R03194 (Mlab_0526), as in step 1 of module M00924.
(2) Precorrin 2 <=> Precorrin 3A. S-Adenosyl-L-methionine + Precorrin 2 <=> S-Adenosyl-L-homocysteine + Precorrin 3A + H+ (R03948, EC 2.1.1.130). Catalysed by precorrin-2/cobalt-factor-2 C20-methyltransferase: Mlab_1077.
(3) Precorrin 3A <=> Precorrin 3B. Reaction R05217. No gene is listed for this step.
(4) Precorrin 3B <=> Precorrin 4. S-Adenosyl-L-methionine + Precorrin 3B <=> S-Adenosyl-L-homocysteine + Precorrin 4 (R05180, EC 2.1.1.131). Catalysed by precorrin-3B C17-methyltransferase / cobalt-factor III methyltransferase: Mlab_1080.
(5) Precorrin 4 <=> Precorrin 5. S-Adenosyl-L-methionine + Precorrin 4 <=> S-Adenosyl-L-homocysteine + Precorrin 5 (R05181, EC 2.1.1.133). Catalysed by precorrin-4/cobalt-precorrin-4 C11-methyltransferase: Mlab_1078.
(6) Precorrin 5 <=> Precorrin 6X. Reaction R05219. No gene is listed for this step.
(7) Precorrin 6X <=> Precorrin 6Y. Reaction R05150. No gene is listed for this step.
(8) Precorrin 6Y <=> Precorrin 8X. Reaction R05149. No gene is listed for this step.
(9) Precorrin 8X <=> Hydrogenobyrinate (R05177, EC 5.4.99.61). Catalysed by precorrin-8X/cobalt-precorrin-8 methylmutase: Mlab_1081.
(10) Hydrogenobyrinate <=> Hydrogenobyrinate a,c diamide. Hydrogenobyrinate + 2 L-Glutamine + 2 ATP + 2 H2O <=> Hydrogenobyrinate a,c diamide + 2 Orthophosphate + 2 L-Glutamate + 2 ADP (R05224, EC 6.3.5.9). Catalysed by cobyrinic acid a,c-diamide synthase: Mlab_1072.
(11) Hydrogenobyrinate a,c diamide <=> Cob(II)yrinate a,c diamide. Reaction R05227. No gene is listed for this step.

Pyrimidine deoxyribonucleotide biosynthesis, UDP => dTTP (module M00938, partly present):
(1) UDP <=> dUDP. Reaction R02018 (Mlab_0204), as in step 7 of module M00053.
(2) dUDP <=> dUTP. Reaction R02331 (Mlab_1500), as in step 8 of module M00053.
(3) dUTP <=> dUMP. Reaction R02100. No gene is listed for this step.
(4) dUMP <=> dTMP. dUMP + 5,10-Methylenetetrahydrofolate <=> Dihydrofolate + dTMP (R02101, EC 2.1.1.45). Catalysed by thymidylate synthase: Mlab_0109.
(5) dTMP <=> dTDP. ATP + dTMP <=> ADP + dTDP (R02094, EC 2.7.4.9). Catalysed by dTMP kinase: Mlab_1334.
(6) dTDP <=> dTTP. ATP + dTDP <=> ADP + dTTP (R02093, EC 2.7.4.6). Catalysed by nucleoside-diphosphate kinase: Mlab_1500.

Riboflavin biosynthesis, fungi, GTP => riboflavin/FMN/FAD (module M00911, partly present):
(1) GTP <=> 2,5-Diamino-6-(5-phospho-D-ribosylamino)pyrimidin-4(3H)-one. Reaction R00425. No gene is listed for this step.
(2) 2,5-Diamino-6-(5-phospho-D-ribosylamino)pyrimidin-4(3H)-one => 2,5-Diamino-6-(5-phospho-D-ribitylamino)pyrimidin-4(3H)-one. 2,5-Diamino-6-(5-phospho-D-ribosylamino)pyrimidin-4(3H)-one + NADH + H+ <=> 2,5-Diamino-6-(5-phospho-D-ribitylamino)pyrimidin-4(3H)-one + NAD+ (R09375, EC 1.1.1.302). Catalysed by 2,5-diamino-6-(ribosylamino)-4(3H)-pyrimidinone 5'-phosphate reductase: Mlab_0643, Mlab_0937. Alternatively: 2,5-Diamino-6-(5-phospho-D-ribosylamino)pyrimidin-4(3H)-one + NADPH + H+ <=> 2,5-Diamino-6-(5-phospho-D-ribitylamino)pyrimidin-4(3H)-one + NADP+ (R09376, EC 1.1.1.302). Catalysed by 2,5-diamino-6-(ribosylamino)-4(3H)-pyrimidinone 5'-phosphate reductase: Mlab_0643, Mlab_0937.
(3) 2,5-Diamino-6-(5-phospho-D-ribitylamino)pyrimidin-4(3H)-one <=> 5-Amino-6-(5'-phospho-D-ribitylamino)uracil. Reaction R09377. No gene is listed for this step.
(4) 5-Amino-6-(5'-phospho-D-ribitylamino)uracil <=> 5-Amino-6-(1-D-ribitylamino)uracil. Reaction R07280. No gene is listed for this step.
(5) New starting compound: D-Ribulose 5-phosphate <=> L-3,4-Dihydroxybutan-2-one 4-phosphate. D-Ribulose 5-phosphate <=> L-3,4-Dihydroxybutan-2-one 4-phosphate + Formate (R07281, EC 4.1.99.12). Catalysed by 3,4-dihydroxy 2-butanone 4-phosphate synthase: Mlab_0396.
(6) 5-Amino-6-(1-D-ribitylamino)uracil + L-3,4-Dihydroxybutan-2-one 4-phosphate <=> 6,7-Dimethyl-8-(D-ribityl)lumazine. 5-Amino-6-(1-D-ribitylamino)uracil + L-3,4-Dihydroxybutan-2-one 4-phosphate <=> 6,7-Dimethyl-8-(D-ribityl)lumazine + 2 H2O + Orthophosphate (R04457, EC 2.5.1.78). Catalysed by 6,7-dimethyl-8-ribityllumazine synthase: Mlab_0395.
(7) 6,7-Dimethyl-8-(D-ribityl)lumazine <=> Riboflavin. 2 6,7-Dimethyl-8-(D-ribityl)lumazine <=> Riboflavin + 5-Amino-6-(1-D-ribitylamino)uracil (R00066, EC 2.5.1.9). Catalysed by riboflavin synthase: Mlab_0397.
(8) Riboflavin <=> FMN. Reaction R00549. No gene is listed for this step.
(9) FMN <=> FAD. ATP + FMN <=> Diphosphate + FAD (R00161, EC 2.7.7.2). Catalysed by FAD synthetase: Mlab_0408.

Methanofuran biosynthesis (module M00935, partly present):
(1) D-Glyceraldehyde 3-phosphate <=> (5-Formylfuran-3-yl)methyl phosphate. (5-Formylfuran-3-yl)methyl phosphate + Orthophosphate + 2 H2O <=> 2 D-Glyceraldehyde 3-phosphate (R10935, EC 4.2.3.153). Catalysed by (5-formylfuran-3-yl)methyl phosphate synthase: Mlab_1383.
(2) (5-Formylfuran-3-yl)methyl phosphate <=> [5-(Aminomethyl)furan-3-yl]methyl phosphate. Reaction R11038. No gene is listed for this step.
(3) [5-(Aminomethyl)furan-3-yl]methyl phosphate <=> [5-(Aminomethyl)furan-3-yl]methyl diphosphate. [5-(Aminomethyl)furan-3-yl]methyl phosphate + ATP <=> [5-(Aminomethyl)furan-3-yl]methyl diphosphate + ADP (R11039, EC 2.7.4.31). Catalysed by 5-(aminomethyl)-3-furanmethanol phosphate kinase: Mlab_0628.
(4) New starting compound: L-Tyrosine <=> Tyramine. L-Tyrosine <=> Tyramine + CO2 (R00736, EC 4.1.1.25). Catalysed by tyrosine decarboxylase / aspartate 1-decarboxylase: Mlab_1545.
(5) Tyramine <=> gamma-Glutamyltyramine. ATP + Tyramine + L-Glutamate <=> ADP + Orthophosphate + gamma-Glutamyltyramine (R10902, EC 6.3.4.24). Catalysed by tyramine---L-glutamate ligase: Mlab_0268.
(6) [5-(Aminomethyl)furan-3-yl]methyl diphosphate + gamma-Glutamyltyramine <=> (4-{4-[2-(gamma-L-Glutamylamino)ethyl]phenoxymethyl}furan-2-yl)methanamine. [5-(Aminomethyl)furan-3-yl]methyl diphosphate + gamma-Glutamyltyramine <=> (4-{4-[2-(gamma-L-Glutamylamino)ethyl]phenoxymethyl}furan-2-yl)methanamine + Diphosphate (R11040, EC 2.5.1.131). Catalysed by (4-(4-[2-(gamma-L-glutamylamino)ethyl]phenoxymethyl)furan-2-yl)methanamine synthase: Mlab_0269.

Guanine ribonucleotide biosynthesis, IMP => GDP,GTP (module M00050, partly present):
(1) IMP <=> Xanthosine 5'-phosphate. IMP + NAD+ + H2O <=> Xanthosine 5'-phosphate + NADH + H+ (R01130, EC 1.1.1.205). Catalysed by IMP dehydrogenase: Mlab_1382.
(2) Xanthosine 5'-phosphate <=> GMP. ATP + Xanthosine 5'-phosphate + Ammonia <=> AMP + Diphosphate + GMP (R01230, EC 6.3.5.2). Catalysed by GMP synthase (glutamine-hydrolysing): Mlab_1133. Alternatively: ATP + Xanthosine 5'-phosphate + L-Glutamine + H2O <=> AMP + Diphosphate + GMP + L-Glutamate (R01231, EC 6.3.5.2). Catalysed by GMP synthase (glutamine-hydrolysing): Mlab_1133.
(3) GMP <=> GDP. Reaction R00332. No gene is listed for this step.
(4) GDP <=> GTP. ATP + GDP <=> ADP + GTP (R00330, EC 2.7.4.6). Catalysed by nucleoside-diphosphate kinase: Mlab_1500.

Coenzyme F430 biosynthesis, sirohydrochlorin => coenzyme F430 (module M00836, partly present):
(1) Sirohydrochlorin <=> Nickel-sirohydrochlorin. Sirohydrochlorin + Nickel(2+) <=> Nickel-sirohydrochlorin + 2 H+ (R11626, EC 4.99.1.11). Catalysed by sirohydrochlorin cobalto/nickelchelatase: Mlab_0518, Mlab_1086.
(2) Nickel-sirohydrochlorin <=> Nickel-sirohydrochlorin a,c-diamide. Nickel-sirohydrochlorin + 2 ATP + 2 L-Glutamine + 2 H2O <=> Nickel-sirohydrochlorin a,c-diamide + 2 ADP + 2 L-Glutamate + 2 Orthophosphate (R11627, EC 6.3.5.12). Catalysed by Ni-sirohydrochlorin a,c-diamide synthase: Mlab_0521.
(3) Nickel-sirohydrochlorin a,c-diamide <=> 15,17(3)-Seco-F430-17(3)-acid. ATP + Nickel-sirohydrochlorin a,c-diamide + 3 Reduced acceptor + H2O <=> ADP + Orthophosphate + 15,17(3)-Seco-F430-17(3)-acid + 3 Acceptor (R11628, EC 6.3.3.7). Catalysed by Ni-sirohydrochlorin a,c-diamide reductive cyclase subunit CfbD: Mlab_0520.
(4) 15,17(3)-Seco-F430-17(3)-acid <=> Coenzyme F430. 15,17(3)-Seco-F430-17(3)-acid + ATP <=> Coenzyme F430 + ADP + Orthophosphate (R11629, EC 6.4.1.9). Catalysed by coenzyme F430 synthetase: Mlab_0519.

Phenylalanine biosynthesis, chorismate => phenylpyruvate => phenylalanine (module M00024, partly present):
(1) Chorismate <=> Prephenate (R01715, EC 5.4.99.5). Catalysed by chorismate mutase / prephenate dehydrogenase: Mlab_1648.
(2) Prephenate <=> Phenylpyruvate. Prephenate <=> Phenylpyruvate + H2O + CO2 (R01373, EC 4.2.1.51). Catalysed by prephenate dehydratase: Mlab_0598.
(3) Phenylpyruvate <=> L-Phenylalanine. L-Phenylalanine + 2-Oxoglutarate <=> Phenylpyruvate + L-Glutamate (R00694, EC 2.6.1.1, 2.6.1.9). Catalysed by aspartate aminotransferase: Mlab_0207, Mlab_0994; histidinol-phosphate aminotransferase: Mlab_1128.

Tyrosine biosynthesis, chorismate => HPP => tyrosine (module M00025, partly present):
(1) Chorismate <=> Prephenate. Reaction R01715 (Mlab_1648), as in step 1 of module M00024.
(2) Prephenate <=> 3-(4-Hydroxyphenyl)pyruvate. Prephenate + NAD+ <=> 3-(4-Hydroxyphenyl)pyruvate + CO2 + NADH + H+ (R01728, EC 1.3.1.12). Catalysed by prephenate dehydrogenase: Mlab_0599; chorismate mutase / prephenate dehydrogenase: Mlab_1648.
(3) 3-(4-Hydroxyphenyl)pyruvate <=> L-Tyrosine. L-Tyrosine + 2-Oxoglutarate <=> 3-(4-Hydroxyphenyl)pyruvate + L-Glutamate (R00734, EC 2.6.1.1, 2.6.1.9). Catalysed by aspartate aminotransferase: Mlab_0207, Mlab_0994; histidinol-phosphate aminotransferase: Mlab_1128.

Methionine degradation (module M00035, partly present):
(1) L-Methionine <=> S-Adenosyl-L-methionine. Orthophosphate + Diphosphate + S-Adenosyl-L-methionine <=> ATP + L-Methionine + H2O (R00177, EC 2.5.1.6). Catalysed by S-adenosylmethionine synthetase: Mlab_0490.
(2) S-Adenosyl-L-methionine <=> S-Adenosyl-L-homocysteine. S-Adenosyl-L-methionine + DNA cytosine <=> S-Adenosyl-L-homocysteine + 5-Methylcytosine in DNA (R04858, EC 2.1.1.37). Catalysed by DNA (cytosine-5)-methyltransferase 1: Mlab_1183.
(3) S-Adenosyl-L-homocysteine <=> L-Homocysteine. S-Adenosyl-L-homocysteine + H2O <=> Adenosine + L-Homocysteine (R00192, EC 3.13.2.1). Catalysed by adenosylhomocysteinase: Mlab_1411.
(4) L-Serine + L-Homocysteine <=> L-Cystathionine. Reaction R01290. No gene is listed for this step.

UDP-GalNAc biosynthesis, Fru-6P => UDP-GalNAc (module M01002, partly present):
(1) D-Fructose 6-phosphate <=> D-Glucosamine 6-phosphate. Reaction R00768 (Mlab_0664), as in step 1 of module M00909.
(2) D-Glucosamine 6-phosphate <=> D-Galactosamine 6-phosphate. Reaction R12220. No gene is listed for this step.
(3) D-Galactosamine 6-phosphate <=> alpha-D-Galactosamine 1-phosphate. Reaction R12221. No gene is listed for this step.
(4) alpha-D-Galactosamine 1-phosphate <=> N-Acetyl-alpha-D-galactosamine 1-phosphate. Acetyl-CoA + alpha-D-Galactosamine 1-phosphate <=> CoA + N-Acetyl-alpha-D-galactosamine 1-phosphate (R12242, EC 2.3.1.276). Catalysed by UDP-N-acetylglucosamine diphosphorylase / glucose-1-phosphate thymidylyltransferase / UDP-N-acetylgalactosamine diphosphorylase / glucosamine-1-phosphate N-acetyltransferase / galactosamine-1-phosphate N-acetyltransferase: Mlab_0666.
(5) N-Acetyl-alpha-D-galactosamine 1-phosphate <=> UDP-N-acetyl-D-galactosamine. UTP + N-Acetyl-alpha-D-galactosamine 1-phosphate <=> Diphosphate + UDP-N-acetyl-D-galactosamine (R10183, EC 2.7.7.83). Catalysed by UDP-N-acetylglucosamine diphosphorylase / glucose-1-phosphate thymidylyltransferase / UDP-N-acetylgalactosamine diphosphorylase / glucosamine-1-phosphate N-acetyltransferase / galactosamine-1-phosphate N-acetyltransferase: Mlab_0666.

Polyamine biosynthesis, arginine => agmatine => putrescine => spermidine (module M00133, partly present):
(1) L-Arginine <=> Agmatine. L-Arginine <=> Agmatine + CO2 (R00566, EC 4.1.1.19). Catalysed by arginine decarboxylase: Mlab_0203.
(2) Agmatine <=> Putrescine. Agmatine + H2O <=> Putrescine + Urea (R01157, EC 3.5.3.11). Catalysed by agmatinase: Mlab_0425.
(3) New starting compound: S-Adenosyl-L-methionine <=> S-Adenosylmethioninamine. Reaction R00178. No gene is listed for this step.
(4) S-Adenosylmethioninamine + Putrescine <=> Spermidine. Reaction R01920. No gene is listed for this step.

C1-unit interconversion, prokaryotes (module M00140, partly present):
(1) Tetrahydrofolate <=> 5,10-Methylenetetrahydrofolate. 5,10-Methylenetetrahydrofolate + Glycine + H2O <=> Tetrahydrofolate + L-Serine (R00945, EC 2.1.2.1). Catalysed by glycine hydroxymethyltransferase: Mlab_1356.
(2) 5,10-Methylenetetrahydrofolate <=> 5,10-Methenyltetrahydrofolate. Reaction R01220. No gene is listed for this step.
(3) 5,10-Methenyltetrahydrofolate <=> 10-Formyltetrahydrofolate. Reaction R01655. No gene is listed for this step.
(4) 10-Formyltetrahydrofolate <=> Tetrahydrofolate. Tetrahydrofolate + Formate + ATP <=> ADP + Orthophosphate + 10-Formyltetrahydrofolate (R00943, EC 6.3.4.3). Catalysed by formate--tetrahydrofolate ligase: Mlab_1009.

CDP-Abe biosynthesis, Glc-1P => CDP-Abe (module M01030, partly present):
(1) D-Glucose 1-phosphate <=> CDP-glucose. CTP + D-Glucose 1-phosphate <=> Diphosphate + CDP-glucose (R00956, EC 2.7.7.33). Catalysed by glucose-1-phosphate cytidylyltransferase: Mlab_1423.
(2) CDP-glucose <=> CDP-4-dehydro-6-deoxy-D-glucose. CDP-glucose <=> CDP-4-dehydro-6-deoxy-D-glucose + H2O (R02426, EC 4.2.1.45). Catalysed by CDP-glucose 4,6-dehydratase: Mlab_1424.
(3) CDP-4-dehydro-6-deoxy-D-glucose <=> CDP-4-dehydro-3,6-dideoxy-D-glucose. Reaction R03391 or R03392. No gene is listed for this step.
(4) CDP-4-dehydro-3,6-dideoxy-D-glucose <=> CDP-abequose. Reaction R08711. No gene is listed for this step.

dTDP-6-deoxy-L-Tal biosynthesis, Glc-1P => dTDP-6-deoxy-L-Tal (module M01022, partly present):
(1) D-Glucose 1-phosphate <=> dTDP-glucose. dTTP + D-Glucose 1-phosphate <=> Diphosphate + dTDP-glucose (R02328, EC 2.7.7.24). Catalysed by glucose-1-phosphate thymidylyltransferase: Mlab_0665; UDP-N-acetylglucosamine diphosphorylase / glucose-1-phosphate thymidylyltransferase / UDP-N-acetylgalactosamine diphosphorylase / glucosamine-1-phosphate N-acetyltransferase / galactosamine-1-phosphate N-acetyltransferase: Mlab_0666.
(2) dTDP-glucose <=> dTDP-4-oxo-6-deoxy-D-glucose. Reaction R06513. No gene is listed for this step.
(3) dTDP-4-oxo-6-deoxy-D-glucose <=> dTDP-4-dehydro-beta-L-rhamnose (R06514, EC 5.1.3.13). Catalysed by dTDP-4-dehydrorhamnose 3,5-epimerase: Mlab_1425.
(4) dTDP-4-dehydro-beta-L-rhamnose <=> dTDP-6-deoxy-beta-L-talose. Reaction R10190 or R02776. No gene is listed for this step.

GDP-Man biosynthesis, Man => GDP-Man (module M01015, partly present):
(1) D-Mannose <=> D-Mannose 6-phosphate. Reaction R01326. No gene is listed for this step.
(2) D-Mannose 6-phosphate <=> D-Mannose 1-phosphate (R01818, EC 5.4.2.8). Catalysed by phosphomannomutase / phosphoglucomutase: Mlab_0785.
(3) D-Mannose 1-phosphate <=> GDP-mannose. GTP + D-Mannose 1-phosphate <=> Diphosphate + GDP-mannose (R00885, EC 2.7.7.13). Catalysed by mannose-1-phosphate guanylyltransferase: Mlab_1310.

Further reactions:
3-Oxohexanoyl-CoA <=> Butanoyl-CoA + Acetyl-CoA. Acetyl-CoA + Butanoyl-CoA <=> CoA + 3-Oxohexanoyl-CoA (R01177, EC 2.3.1.9). Catalysed by acetyl-CoA C-acetyltransferase: Mlab_1626.
4-Hydroxy-2-oxopentanoate <=> Pyruvate + Acetaldehyde. Acetaldehyde + Pyruvate <=> 4-Hydroxy-2-oxopentanoate (R00750, EC 4.1.3.39). Catalysed by 4-hydroxy 2-oxovalerate aldolase: Mlab_0987.
Pyruvate <=> Phosphoenolpyruvate. ATP + Pyruvate + H2O <=> AMP + Phosphoenolpyruvate + Orthophosphate (R00199, EC 2.7.9.2). Catalysed by pyruvate, water dikinase: Mlab_1544.
2-Oxoglutarate <=> L-Glutamate. L-Glutamate + NADP+ + H2O <=> 2-Oxoglutarate + Ammonia + NADPH + H+ (R00248, EC 1.4.1.13, 1.4.1.3). Catalysed by glutamate dehydrogenase (NAD(P)+): Mlab_0706; glutamate synthase (NADPH) small chain: Mlab_1112.
7,8-Dihydroneopterin <=> 6-(Hydroxymethyl)-7,8-dihydropterin. 7,8-Dihydroneopterin <=> Glycolaldehyde + 6-(Hydroxymethyl)-7,8-dihydropterin (R03504, EC 4.1.2.25). Catalysed by dihydroneopterin aldolase: Mlab_0831.
6-(Hydroxymethyl)-7,8-dihydropterin <=> 6-Hydroxymethyl-7,8-dihydropterin diphosphate. ATP + 6-(Hydroxymethyl)-7,8-dihydropterin <=> AMP + 6-Hydroxymethyl-7,8-dihydropterin diphosphate (R03503, EC 2.7.6.3). Catalysed by 2-amino-4-hydroxy-6-hydroxymethyldihydropteridine diphosphokinase: Mlab_0755.
6-(Hydroxymethyl)-7,8-dihydropterin <=> Dihydropteroate. 6-(Hydroxymethyl)-7,8-dihydropterin + 4-Aminobenzoate <=> Dihydropteroate + H2O (R03066, EC 2.5.1.15). Catalysed by dihydropteroate synthase: Mlab_1357.
6-Hydroxymethyl-7,8-dihydropterin diphosphate <=> Dihydropteroate. 6-Hydroxymethyl-7,8-dihydropterin diphosphate + 4-Aminobenzoate <=> Diphosphate + Dihydropteroate (R03067, EC 2.5.1.15). Catalysed by dihydropteroate synthase: Mlab_1357.
S-Methyl-5-thio-D-ribose 1-phosphate <=> S-Methyl-5-thio-D-ribulose 1-phosphate (R04420, EC 5.3.1.23). Catalysed by methylthioribose-1-phosphate isomerase: Mlab_0978.
5-Oxopentanoate <=> Glutarate. 5-Oxopentanoate + NAD+ + H2O <=> Glutarate + NADH + H+ (R02401, EC 1.2.1.20). Catalysed by succinate-semialdehyde dehydrogenase / glutarate-semialdehyde dehydrogenase: Mlab_0828.
alpha-D-Glucose 6-phosphate <=> beta-D-Glucose 6-phosphate (R02739, EC 5.3.1.9). Catalysed by glucose-6-phosphate isomerase, archaeal: Mlab_0360.
L-Glutamate <=> L-Glutamyl-tRNA(Glu). tRNA(Glu) + L-Glutamate + ATP <=> L-Glutamyl-tRNA(Glu) + Diphosphate + AMP (R05578, EC 6.1.1.17). Catalysed by glutamyl-tRNA synthetase: Mlab_0747.
2-Phosphoglycolate <=> Glycolate. 2-Phosphoglycolate + H2O <=> Glycolate + Orthophosphate (R01334, EC 3.1.3.18). Catalysed by phosphoglycolate phosphatase: Mlab_1212; phosphoglycolate phosphatase: Mlab_0638.
Glycine <=> Ammonia. Glycine + Tetrahydrofolate + NAD+ <=> 5,10-Methylenetetrahydrofolate + Ammonia + CO2 + NADH + H+ (R01221, EC 1.4.1.27). Catalysed by dihydrolipoyl dehydrogenase: Mlab_1355.
Adenylyl-[sulfur-carrier protein] <=> Thiocarboxy-[sulfur-carrier protein]. [Enzyme]-S-sulfanylcysteine + Adenylyl-[sulfur-carrier protein] + Reduced acceptor <=> AMP + Thiocarboxy-[sulfur-carrier protein] + [Enzyme]-cysteine + Acceptor (R07461, EC 2.8.1.4). Catalysed by tRNA uracil 4-sulfurtransferase: Mlab_0367.
4-Hydroxy-3-polyprenylbenzoate <=> 2-Polyprenylphenol. 2-Polyprenylphenol + CO2 <=> 4-Hydroxy-3-polyprenylbenzoate (R04985, EC 4.1.1.98). Catalysed by flavin prenyltransferase: Mlab_0058.
Adenosyl cobyrinate a,c diamide <=> Adenosyl cobyrinate hexaamide. Adenosyl cobyrinate a,c diamide + 4 L-Glutamine + 4 ATP + 4 H2O <=> Adenosyl cobyrinate hexaamide + 4 L-Glutamate + 4 Orthophosphate + 4 ADP (R05225, EC 6.3.5.10). Catalysed by adenosylcobyric acid synthase: Mlab_1099.
Adenosyl cobyrinate hexaamide <=> Adenosyl cobinamide. ATP + Adenosyl cobyrinate hexaamide + (R)-1-Aminopropan-2-ol <=> ADP + Orthophosphate + Adenosyl cobinamide (R07302, EC 6.3.1.10). Catalysed by adenosylcobinamide-phosphate synthase: Mlab_0061.
Adenosyl cobyrinate hexaamide <=> Adenosyl cobinamide phosphate. Adenosyl cobyrinate hexaamide + D-1-Aminopropan-2-ol O-phosphate + ATP <=> Adenosyl cobinamide phosphate + ADP + Orthophosphate (R06529, EC 6.3.1.10). Catalysed by adenosylcobinamide-phosphate synthase: Mlab_0061.
Adenosyl cobinamide phosphate <=> Adenosine-GDP-cobinamide. Adenosyl cobinamide phosphate + GTP <=> Adenosine-GDP-cobinamide + Diphosphate (R05222, EC 2.7.7.62). Catalysed by adenosylcobinamide-phosphate guanylyltransferase: Mlab_0746.
Adenosine-GDP-cobinamide + alpha-Ribazole <=> Cobamide coenzyme. Cobamide coenzyme + GMP <=> Adenosine-GDP-cobinamide + alpha-Ribazole (R05223, EC 2.7.8.26). Catalysed by adenosylcobinamide-GDP ribazoletransferase: Mlab_1443.
Phenylacetic acid <=> Phenylacetyl-CoA. ATP + Phenylacetic acid + CoA <=> AMP + Diphosphate + Phenylacetyl-CoA (R02539, EC 6.2.1.30). Catalysed by phenylacetate-CoA ligase: Mlab_1456, Mlab_1457.
L-Leucine <=> 4-Methyl-2-oxopentanoate. L-Leucine + 2-Oxoglutarate <=> 4-Methyl-2-oxopentanoate + L-Glutamate (R01090, EC 2.6.1.42). Catalysed by branched-chain amino acid aminotransferase: Mlab_0476.
Oxaloacetate <=> L-Aspartate. L-Aspartate + 2-Oxoglutarate <=> Oxaloacetate + L-Glutamate (R00355, EC 2.6.1.1). Catalysed by aspartate aminotransferase: Mlab_0207, Mlab_0994.
Indoleglycerol phosphate <=> Indole. Indoleglycerol phosphate <=> Indole + D-Glyceraldehyde 3-phosphate (R02340, EC 4.2.1.20). Catalysed by tryptophan synthase alpha chain: Mlab_1393; tryptophan synthase beta chain: Mlab_1394.
Nitrogen <=> Ammonia. 16 ATP + Nitrogen + 8 Reduced ferredoxin + 8 H+ + 16 H2O <=> 16 Orthophosphate + 16 ADP + 8 Oxidized ferredoxin + 2 Ammonia + Hydrogen (R05185, EC 1.18.6.1). Catalysed by nitrogenase iron protein NifH: Mlab_0165, Mlab_1041.
7,8-Dihydroneopterin 3'-triphosphate <=> 6-Carboxy-5,6,7,8-tetrahydropterin. 7,8-Dihydroneopterin 3'-triphosphate + H2O <=> 6-Carboxy-5,6,7,8-tetrahydropterin + Acetaldehyde + Triphosphate (R09959, EC 4.1.2.50). Catalysed by 6-pyruvoyltetrahydropterin/6-carboxytetrahydropterin synthase: Mlab_1616.
6-Carboxy-5,6,7,8-tetrahydropterin <=> 7-Carboxy-7-carbaguanine. 6-Carboxy-5,6,7,8-tetrahydropterin <=> 7-Carboxy-7-carbaguanine + Ammonia (R10002, EC 4.3.99.3). Catalysed by 7-carboxy-7-deazaguanine synthase: Mlab_1617.
7-Carboxy-7-carbaguanine <=> 7-Cyano-7-carbaguanine. 2 ATP + Ammonia + 7-Carboxy-7-carbaguanine <=> 2 AMP + 2 Diphosphate + 7-Cyano-7-carbaguanine (R09978, EC 6.3.4.20). Catalysed by 7-cyano-7-deazaguanine synthase: Mlab_1618.
Shikimate <=> Shikimate 3-phosphate. ATP + Shikimate <=> ADP + Shikimate 3-phosphate (R02412, EC 2.7.1.71). Catalysed by shikimate kinase: Mlab_1651.
Shikimate 3-phosphate <=> 5-O-(1-Carboxyvinyl)-3-phosphoshikimate. Phosphoenolpyruvate + Shikimate 3-phosphate <=> Orthophosphate + 5-O-(1-Carboxyvinyl)-3-phosphoshikimate (R03460, EC 2.5.1.19). Catalysed by 3-phosphoshikimate 1-carboxyvinyltransferase: Mlab_1650.
5-O-(1-Carboxyvinyl)-3-phosphoshikimate <=> Chorismate. 5-O-(1-Carboxyvinyl)-3-phosphoshikimate <=> Chorismate + Orthophosphate (R01714, EC 4.2.3.5). Catalysed by chorismate synthase: Mlab_1649.
Acetate <=> Acetyl-CoA. ATP + Acetate + CoA <=> AMP + Diphosphate + Acetyl-CoA (R00235, EC 6.2.1.1). Catalysed by acetyl-CoA synthetase: Mlab_0844, Mlab_1256.
IMP <=> Inosine. IMP + H2O <=> Inosine + Orthophosphate (R01126, EC 3.1.3.5). Catalysed by 5'/3'-nucleotidase: Mlab_0275.
AMP <=> Adenosine. AMP + H2O <=> Adenosine + Orthophosphate (R00183, EC 3.1.3.5). Catalysed by 5'/3'-nucleotidase: Mlab_0275.
2-trans,6-trans-Farnesal <=> Farnesoic acid. 2-trans,6-trans-Farnesal + NAD+ + H2O <=> Farnesoic acid + NADH + H+ (R08146, EC 1.2.1.3). Catalysed by aldehyde dehydrogenase (NAD+): Mlab_0388.
7,8-Dihydroneopterin 3'-triphosphate <=> 6-Pyruvoyltetrahydropterin. 7,8-Dihydroneopterin 3'-triphosphate <=> 6-Pyruvoyltetrahydropterin + Triphosphate (R04286, EC 4.2.3.12). Catalysed by 6-pyruvoyltetrahydropterin/6-carboxytetrahydropterin synthase: Mlab_1616.
Ammonia <=> L-Glutamine. ATP + L-Glutamate + Ammonia <=> ADP + Orthophosphate + L-Glutamine (R00253, EC 6.3.1.2). Catalysed by glutamine synthetase: Mlab_0866, Mlab_1260.
(2R)-3-Sulfolactate <=> 3-Sulfopyruvate. (2R)-3-Sulfolactate + NAD+ <=> 3-Sulfopyruvate + NADH + H+ (R07136, EC 1.1.1.37). Catalysed by malate dehydrogenase: Mlab_0615, Mlab_1271.
3-Sulfopyruvate <=> Sulfoacetaldehyde. 3-Sulfopyruvate <=> Sulfoacetaldehyde + CO2 (R05774, EC 4.1.1.79). Catalysed by sulfopyruvate decarboxylase: Mlab_0504.
Sulfoacetaldehyde <=> Coenzyme M. [Protein]-S-sulfanyl-L-cysteine + Sulfoacetaldehyde + 4 Reduced ferredoxin + 4 H+ <=> [Protein]-L-cysteine + Coenzyme M + 4 Oxidized ferredoxin (R09153, EC 2.8.1.17). Catalysed by sulfoacetaldehyde sulfurtransferase: Mlab_0502.
D-Glyceraldehyde <=> D-Glycerate. D-Glyceraldehyde + H2O + Oxidized ferredoxin <=> D-Glycerate + H+ + Reduced ferredoxin (R08571, EC 1.2.7.5). Catalysed by aldehyde:ferredoxin oxidoreductase: Mlab_0187.
L-Aspartate 4-semialdehyde <=> L-2,4-Diaminobutanoate. L-Glutamate + L-Aspartate 4-semialdehyde <=> 2-Oxoglutarate + L-2,4-Diaminobutanoate (R06977, EC 2.6.1.76). Catalysed by diaminobutyrate-2-oxoglutarate transaminase: Mlab_1038.
L-Aspartate <=> beta-Alanine. L-Aspartate <=> beta-Alanine + CO2 (R00489, EC 4.1.1.11). Catalysed by tyrosine decarboxylase / aspartate 1-decarboxylase: Mlab_1545.
O-Phospho-L-homoserine <=> L-Threonine. O-Phospho-L-homoserine + H2O <=> L-Threonine + Orthophosphate (R01466, EC 4.2.3.1). Catalysed by threonine synthase: Mlab_1420.
3-Aminopropanal <=> beta-Alanine. 3-Aminopropanal + NAD+ + H2O <=> beta-Alanine + NADH + H+ (R00904, EC 1.2.1.3). Catalysed by aldehyde dehydrogenase (NAD+): Mlab_0388.
1D-myo-Inositol 3-phosphate <=> myo-Inositol. 1D-myo-Inositol 3-phosphate + H2O <=> myo-Inositol + Orthophosphate (R01187, EC 3.1.3.25). Catalysed by myo-inositol-1(or 4)-monophosphatase: Mlab_0427.
N4-Acetylaminobutanal <=> 4-Acetamidobutanoate. N4-Acetylaminobutanal + NAD+ + H2O <=> 4-Acetamidobutanoate + NADH + H+ (R05050, EC 1.2.1.3). Catalysed by aldehyde dehydrogenase (NAD+): Mlab_0388.
3'-Phosphoadenylyl sulfate <=> Sulfite. Thioredoxin + 3'-Phosphoadenylyl sulfate <=> Thioredoxin disulfide + Sulfite + Adenosine 3',5'-bisphosphate (R02021, EC 1.8.4.8). Catalysed by phosphoadenosine phosphosulfate reductase: Mlab_0410.
Sulfite <=> Hydrogen sulfide. Hydrogen sulfide + 3 NADP+ + 3 H2O <=> Sulfite + 3 NADPH + 3 H+ (R00858, EC 1.8.1.2). Catalysed by anaerobic sulfite reductase subunit C: Mlab_0247.
Dihydrolipoylprotein <=> Lipoylprotein. Dihydrolipoylprotein + NAD+ <=> Lipoylprotein + NADH + H+ (R03815, EC 1.8.1.4). Catalysed by dihydrolipoyl dehydrogenase: Mlab_1355.
UDP-alpha-D-galactose <=> UDP-glucose. UDP-glucose <=> UDP-alpha-D-galactose (R00291, EC 5.1.3.2). Catalysed by UDP-glucose 4-epimerase: Mlab_0837, Mlab_0910.
2,5-Dioxopentanoate <=> 2-Oxoglutarate. 2,5-Dioxopentanoate + NADP+ + H2O <=> 2-Oxoglutarate + NADPH + H+ (R00264, EC 1.2.1.3). Catalysed by aldehyde dehydrogenase (NAD+): Mlab_0388.
GMP <=> Guanosine. GMP + H2O <=> Guanosine + Orthophosphate (R01227, EC 3.1.3.5). Catalysed by 5'/3'-nucleotidase: Mlab_0275.
3-Phospho-D-glycerate <=> 3-Phosphonooxypyruvate. 3-Phospho-D-glycerate + NAD+ <=> 3-Phosphonooxypyruvate + NADH + H+ (R01513, EC 1.1.1.95). Catalysed by D-3-phosphoglycerate dehydrogenase / 2-oxoglutarate reductase: Mlab_1543.
Succinate semialdehyde <=> Succinate. Succinate semialdehyde + NAD+ + H2O <=> Succinate + NADH + H+ (R00713, EC 1.2.1.16). Catalysed by succinate-semialdehyde dehydrogenase / glutarate-semialdehyde dehydrogenase: Mlab_0828.
Succinate semialdehyde <=> Succinate. Succinate semialdehyde + NADP+ + H2O <=> Succinate + NADPH + H+ (R00714, EC 1.2.1.16, 1.2.1.79). Catalysed by succinate-semialdehyde dehydrogenase / glutarate-semialdehyde dehydrogenase: Mlab_0828.
L-Arogenate <=> L-Phenylalanine. L-Arogenate <=> L-Phenylalanine + H2O + CO2 (R00691, EC 4.2.1.51). Catalysed by prephenate dehydratase: Mlab_0598.
D-Glucose 1-phosphate <=> D-Glucose 6-phosphate (R08639, EC 5.4.2.2). Catalysed by phosphomannomutase / phosphoglucomutase: Mlab_0785.
Hexadecanoic acid <=> Palmitoyl-CoA. ATP + Hexadecanoic acid + CoA <=> AMP + Palmitoyl-CoA + Diphosphate (R01280, EC 6.2.1.3). Catalysed by long-chain-fatty-acid---CoA ligase: Mlab_0025, Mlab_1230, Mlab_1231, Mlab_1232.
D-Ribose 5-phosphate <=> 5-Phospho-alpha-D-ribose 1-diphosphate. ATP + D-Ribose 5-phosphate <=> AMP + 5-Phospho-alpha-D-ribose 1-diphosphate (R01049, EC 2.7.6.1). Catalysed by ribose-phosphate pyrophosphokinase: Mlab_0775.
D-Ribose 5-phosphate + D-Glyceraldehyde 3-phosphate + L-Glutamine <=> Pyridoxal phosphate. D-Ribose 5-phosphate + D-Glyceraldehyde 3-phosphate + L-Glutamine <=> Pyridoxal phosphate + L-Glutamate + 3 H2O + Orthophosphate (R10089, EC 4.3.3.6). Catalysed by pyridoxal 5'-phosphate synthase pdxS subunit: Mlab_0077; pyridoxal 5'-phosphate synthase pdxT subunit: Mlab_0078.
2-Oxoadipate <=> Glutaryl-CoA. 2-Oxoadipate + CoA + NAD+ <=> Glutaryl-CoA + CO2 + NADH + H+ (R01933, EC 1.2.1.-). Catalysed by dihydrolipoyl dehydrogenase: Mlab_1355.
L-Glutamate <=> L-Glutamine. L-Glutamine + H2O <=> L-Glutamate + Ammonia (R00256, EC 6.3.5.5). Catalysed by carbamoyl-phosphate synthase large subunit: Mlab_0283; carbamoyl-phosphate synthase small subunit: Mlab_0282.
2-Oxoglutaramate <=> 2-Oxoglutarate. 2-Oxoglutaramate + H2O <=> 2-Oxoglutarate + Ammonia (R00269, EC 3.5.1.3). Catalysed by omega-amidase: Mlab_1433.
2-Oxoglutarate <=> L-Glutamate. 2 L-Glutamate + NADP+ <=> L-Glutamine + 2-Oxoglutarate + NADPH + H+ (R00114, EC 1.4.1.13). Catalysed by glutamate synthase (NADPH) small chain: Mlab_1112.
2-Oxoglutarate <=> L-Glutamate. L-Glutamate + NAD+ + H2O <=> 2-Oxoglutarate + Ammonia + NADH + H+ (R00243, EC 1.4.1.3). Catalysed by glutamate dehydrogenase (NAD(P)+): Mlab_0706.
